PHAs Metabolism in an organism or community that the file does not name
Subsystem of SRR9275516.asm1 (Gibbons-Lab/2021_microbiome_course_data), a genome-scale metabolic model of an organism or community that the file does not name. It holds 68 reactions and 2 genes.
The model file names no subsystems; reactions are grouped by the subsystem or pathway that their identifiers have in BiGG, VMH, KEGG or MetaCyc, so a group may be only a fragment of its pathway.

1. 3R  3 Hydroxyacyl CoANADP oxidoreductase (RHACOAR100), EC 1.1.1.36
   3-Oxodecanoyl-CoA + H+ + Nicotinamide adenine dinucleotide phosphate - reduced <-> (R)-Hydroxydecanoyl-CoA + Nicotinamide adenine dinucleotide phosphate  (cytosol)
   Genes: k141_13_165

2. R hydroxy acyl CoA thioesterase  C100 (RHACOAE100)
   (R)-Hydroxydecanoyl-CoA + H2O -> 3 hydroxydecanoic acid + Coenzyme A + H+  (cytosol)
   Genes: k141_22_414

3. R 3 Hydroxyacid Acyl CoA Synthetase  C100 (ACSPHAC100)
   3 hydroxydecanoic acid + ATP + Coenzyme A -> (R)-Hydroxydecanoyl-CoA + AMP + Diphosphate  (cytosol)

4. R  Hydroxyacyl CoANADP oxidoreductase (RHACOAR120)
   3-Oxododecanoyl-CoA + H+ + Nicotinamide adenine dinucleotide phosphate - reduced <-> (R)-3-Hydroxydodecanoyl-CoA + Nicotinamide adenine dinucleotide phosphate  (cytosol)
   Genes: k141_13_165

5. R hydroxy acyl CoA thioesterase  C120 (RHACOAE120)
   (R)-3-Hydroxydodecanoyl-CoA + H2O -> 3 Hydroxydodecanoic acid + Coenzyme A + H+  (cytosol)
   Genes: k141_22_414

6. R 3 Hydroxyacid Acyl CoA Synthetase  C120 (ACSPHAC120)
   3 Hydroxydodecanoic acid + ATP + Coenzyme A -> (R)-3-Hydroxydodecanoyl-CoA + AMP + Diphosphate  (cytosol)

7. R  Hydroxyacyl CoANADP oxidoreductase (RHACOAR121d5)
   3 oxo 5Z dodedecenyl CoA + H+ + Nicotinamide adenine dinucleotide phosphate - reduced <-> (R)-Hydroxydodecanoyl-5-en-CoA + Nicotinamide adenine dinucleotide phosphate  (cytosol)
   Genes: k141_13_165

8. R hydroxy acyl CoA thioesterase  C121 (RHACOAE121)
   (R)-Hydroxydodecanoyl-5-en-CoA + H2O -> 3 Hydroxydodecanoic 5 en acid + Coenzyme A + H+  (cytosol)
   Genes: k141_22_414

9. R 3 Hydroxyacid Acyl CoA Synthetase  C121 (ACSPHAC121)
   3 Hydroxydodecanoic 5 en acid + ATP + Coenzyme A -> (R)-Hydroxydodecanoyl-5-en-CoA + AMP + Diphosphate  (cytosol)

10. R  Hydroxyacyl CoANADP oxidoreductase (RHACOAR121d6)
   3 oxo 6Z dodedecenyl CoA + H+ + Nicotinamide adenine dinucleotide phosphate - reduced <-> 3 hydroxy 6Z dodedecenyl CoA + Nicotinamide adenine dinucleotide phosphate  (cytosol)
   Genes: k141_13_165

11. R hydroxy acyl CoA thioesterase  C121d6 (RHACOAE121d6)
   3 hydroxy 6Z dodedecenyl CoA + H2O -> 3 Hydroxydodecanoic 6 en acid + Coenzyme A + H+  (cytosol)
   Genes: k141_22_414

12. R 3 Hydroxyacid Acyl CoA Synthetase  C121d6 (ACSPHAC121d6)
   3 Hydroxydodecanoic 6 en acid + ATP + Coenzyme A -> 3 hydroxy 6Z dodedecenyl CoA + AMP + Diphosphate  (cytosol)

13. 3R  3 Hydroxyacyl CoANADP oxidoreductase (RHACOAR140), EC 1.1.1.36
   3-Oxotetradecanoyl-CoA + H+ + Nicotinamide adenine dinucleotide phosphate - reduced <-> (R)-3-hydroxytetradecanoyl-coa + Nicotinamide adenine dinucleotide phosphate  (cytosol)
   Genes: k141_13_165

14. R hydroxy acyl CoA thioesterase  C140 (RHACOAE140)
   (R)-3-hydroxytetradecanoyl-coa + H2O -> 3 Hydroxytetradecanoic acid + Coenzyme A + H+  (cytosol)
   Genes: k141_22_414

15. R 3 Hydroxyacid Acyl CoA Synthetase  C140 (ACSPHAC140)
   3 Hydroxytetradecanoic acid + ATP + Coenzyme A -> (R)-3-hydroxytetradecanoyl-coa + AMP + Diphosphate  (cytosol)

16. R  Hydroxyacyl CoANADP oxidoreductase (RHACOAR141d5)
   3 oxo 5Z tetradecenyl CoA + H+ + Nicotinamide adenine dinucleotide phosphate - reduced <-> 3 hydroxy 5Z tetradecenyl CoA + Nicotinamide adenine dinucleotide phosphate  (cytosol)
   Genes: k141_13_165

17. R hydroxy acyl CoA thioesterase  C141 (RHACOAE141d5)
   3 hydroxy 5Z tetradecenyl CoA + H2O -> 3 hydroxy 5Z tetradecenic acid + Coenzyme A + H+  (cytosol)
   Genes: k141_22_414

18. R 3 Hydroxyacid Acyl CoA Synthetase  C141 (ACSPHAC141d5)
   3 hydroxy 5Z tetradecenic acid + ATP + Coenzyme A -> 3 hydroxy 5Z tetradecenyl CoA + AMP + Diphosphate  (cytosol)

19. R  Hydroxyacyl CoANADP oxidoreductase (RHACOAR141d7)
   3 oxo 7Z tetradecenyl CoA + H+ + Nicotinamide adenine dinucleotide phosphate - reduced <-> (R)-3-hydroxy-cis-myristol-7-eoyl-CoA + Nicotinamide adenine dinucleotide phosphate  (cytosol)
   Genes: k141_13_165

20. R hydroxy acyl CoA thioesterase  C141 (RHACOAE141)
   (R)-3-hydroxy-cis-myristol-7-eoyl-CoA + H2O -> 3 hydroxy cis myristol 7 en + Coenzyme A + H+  (cytosol)
   Genes: k141_22_414

21. R 3 Hydroxyacid Acyl CoA Synthetase  C141 (ACSPHAC141)
   3 hydroxy cis myristol 7 en + ATP + Coenzyme A -> (R)-3-hydroxy-cis-myristol-7-eoyl-CoA + AMP + Diphosphate  (cytosol)

22. R  Hydroxyacyl CoANADP oxidoreductase (RHACOAR142)
   3 oxo 5Z 8Z tetradec dienyl CoA + H+ + Nicotinamide adenine dinucleotide phosphate - reduced <-> 3 hydroxy 5Z 8Z tetradecedienyl CoA + Nicotinamide adenine dinucleotide phosphate  (cytosol)
   Genes: k141_13_165

23. R hydroxy acyl CoA thioesterase  C142 (RHACOAE142)
   3 hydroxy 5Z 8Z tetradecedienyl CoA + H2O -> 3 hydroxy 5Z 8Z tetradecedienic acid + Coenzyme A + H+  (cytosol)
   Genes: k141_22_414

24. R 3 Hydroxyacid Acyl CoA Synthetase  C142 (ACSPHAC142)
   3 hydroxy 5Z 8Z tetradecedienic acid + ATP + Coenzyme A -> 3 hydroxy 5Z 8Z tetradecedienyl CoA + AMP + Diphosphate  (cytosol)

25. 3R  3 Hydroxyacyl CoANADP oxidoreductase (RHACOAR60), EC 1.1.1.36
   3-Oxohexanoyl-CoA + H+ + Nicotinamide adenine dinucleotide phosphate - reduced <-> (R)-Hydroxyhexanoyl-CoA + Nicotinamide adenine dinucleotide phosphate  (cytosol)
   Genes: k141_13_165

26. R hydroxy acyl CoA thioesterase  C60 (RHACOAE60)
   (R)-Hydroxyhexanoyl-CoA + H2O -> 3 hydroxyhexanoic acid + Coenzyme A + H+  (cytosol)
   Genes: k141_22_414

27. R 3 Hydroxyacid Acyl CoA Synthetase  C60 (ACSPHAC60)
   3 hydroxyhexanoic acid + ATP + Coenzyme A -> (R)-Hydroxyhexanoyl-CoA + AMP + Diphosphate  (cytosol)

28. 3R  3 Hydroxyacyl CoANADP oxidoreductase (RHACOAR70)
   3 oxoheptanoyl CoA + H+ + Nicotinamide adenine dinucleotide phosphate - reduced <-> 3 Hydroxyheptanoyl CoA + Nicotinamide adenine dinucleotide phosphate  (cytosol)
   Genes: k141_13_165

29. R hydroxy acyl CoA thioesterase  C70 (RHACOAE70)
   3 Hydroxyheptanoyl CoA + H2O -> 3 hydroxyheptanoic acid + Coenzyme A + H+  (cytosol)
   Genes: k141_22_414

30. R 3 Hydroxyacid Acyl CoA Synthetase  C70 (ACSPHAC70)
   3 hydroxyheptanoic acid + ATP + Coenzyme A -> 3 Hydroxyheptanoyl CoA + AMP + Diphosphate  (cytosol)

31. 3R  3 Hydroxyacyl CoANADP oxidoreductase (RHACOAR80), EC 1.1.1.36
   3-Oxooctanoyl-CoA + H+ + Nicotinamide adenine dinucleotide phosphate - reduced <-> (R)-Hydroxyoctanoyl-CoA + Nicotinamide adenine dinucleotide phosphate  (cytosol)
   Genes: k141_13_165

32. R hydroxy acyl CoA thioesterase  C80 (RHACOAE80)
   (R)-Hydroxyoctanoyl-CoA + H2O -> 3 hydroxyoctanoic acid + Coenzyme A + H+  (cytosol)
   Genes: k141_22_414

33. 3R  3 Hydroxyacyl CoANADP oxidoreductase (RHACOAR90)
   3 Oxononanoyl CoA + H+ + Nicotinamide adenine dinucleotide phosphate - reduced <-> 3 Hydroxynonanoyl CoA + Nicotinamide adenine dinucleotide phosphate  (cytosol)
   Genes: k141_13_165

34. R hydroxy acyl CoA thioesterase  C90 (RHACOAE90)
   3 Hydroxynonanoyl CoA + H2O -> 3 hydroxynonanoic acid + Coenzyme A + H+  (cytosol)
   Genes: k141_22_414

35. R 3 Hydroxyacid Acyl CoA Synthetase  C90 (ACSPHAC90)
   3 hydroxynonanoic acid + ATP + Coenzyme A -> 3 Hydroxynonanoyl CoA + AMP + Diphosphate  (cytosol)

36. R  Hydroxyacyl CoANADP oxidoreductase (RHACOARP100)
   3 Oxophenyldecanoyl CoA + H+ + Nicotinamide adenine dinucleotide phosphate - reduced <-> 3 Hydroxyphenyldecanoyl CoA + Nicotinamide adenine dinucleotide phosphate  (cytosol)
   Genes: k141_13_165

37. R hydroxy phenyl acyl CoA thioesterase  Phenyl C100 (RHACOAEP100)
   3 Hydroxyphenyldecanoyl CoA + H2O -> 3 Hydroxy 10 phenyldecanoic acid + Coenzyme A + H+  (cytosol)
   Genes: k141_22_414

38. R 3 Hydroxyacid Acyl CoA Synthetase  Phenyl C100 (ACSPHACP100)
   3 Hydroxy 10 phenyldecanoic acid + ATP + Coenzyme A -> 3 Hydroxyphenyldecanoyl CoA + AMP + Diphosphate  (cytosol)

39. R  Hydroxyacyl CoANADP oxidoreductase (RHACOARP40)
   3 Oxophenylbutanoyl CoA + H+ + Nicotinamide adenine dinucleotide phosphate - reduced <-> 3 Hydroxyphenylbutanoyl CoA + Nicotinamide adenine dinucleotide phosphate  (cytosol)
   Genes: k141_13_165

40. R hydroxy phenyl acyl CoA thioesterase  Phenyl C40 (RHACOAEP40)
   3 Hydroxyphenylbutanoyl CoA + H2O -> 3 Hydroxyphenylbutanoic acid + Coenzyme A + H+  (cytosol)
   Genes: k141_22_414

41. R 3 Hydroxyacid Acyl CoA Synthetase  Phenyl C40 (ACSPHACP40)
   3 Hydroxyphenylbutanoic acid + ATP + Coenzyme A -> 3 Hydroxyphenylbutanoyl CoA + AMP + Diphosphate  (cytosol)

42. R  Hydroxyacyl CoANADP oxidoreductase (RHACOARP50)
   3 Oxophenylpentanoyl CoA + H+ + Nicotinamide adenine dinucleotide phosphate - reduced <-> 3 Hydroxyphenylpentanoyl CoA + Nicotinamide adenine dinucleotide phosphate  (cytosol)
   Genes: k141_13_165

43. R hydroxy phenyl acyl CoA thioesterase  Phenyl C50 (RHACOAEP50)
   3 Hydroxyphenylpentanoyl CoA + H2O -> 3 Hydroxy 5 phenylpentanoic acic + Coenzyme A + H+  (cytosol)
   Genes: k141_22_414

44. R 3 Hydroxyacid Acyl CoA Synthetase  Phenyl C50 (ACSPHACP50)
   3 Hydroxy 5 phenylpentanoic acic + ATP + Coenzyme A -> 3 Hydroxyphenylpentanoyl CoA + AMP + Diphosphate  (cytosol)

45. R  Hydroxyacyl CoANADP oxidoreductase (RHACOARP60)
   3 Oxophenylhexanoyl CoA + H+ + Nicotinamide adenine dinucleotide phosphate - reduced <-> 3 Hydroxyphenylhexanoyl CoA + Nicotinamide adenine dinucleotide phosphate  (cytosol)
   Genes: k141_13_165

46. R hydroxy phenyl acyl CoA thioesterase  Phenyl C60 (RHACOAEP60)
   3 Hydroxyphenylhexanoyl CoA + H2O -> 3 Hydroxy 6 phenylhexanoic acid + Coenzyme A + H+  (cytosol)
   Genes: k141_22_414

47. R 3 Hydroxyacid Acyl CoA Synthetase  Phenyl C60 (ACSPHACP60)
   3 Hydroxy 6 phenylhexanoic acid + ATP + Coenzyme A -> 3 Hydroxyphenylhexanoyl CoA + AMP + Diphosphate  (cytosol)

48. R  Hydroxyacyl CoANADP oxidoreductase (RHACOARP70)
   3 Oxophenylheptanoyl CoA + H+ + Nicotinamide adenine dinucleotide phosphate - reduced <-> 3 Hydroxyphenylheptanoyl CoA + Nicotinamide adenine dinucleotide phosphate  (cytosol)
   Genes: k141_13_165

49. R hydroxy phenyl acyl CoA thioesterase  Phenyl C70 (RHACOAEP70)
   3 Hydroxyphenylheptanoyl CoA + H2O -> 3 Hydroxy 7 phenylheptanoic acid + Coenzyme A + H+  (cytosol)
   Genes: k141_22_414

50. R 3 Hydroxyacid Acyl CoA Synthetase  Phenyl C70 (ACSPHACP70)
   3 Hydroxy 7 phenylheptanoic acid + ATP + Coenzyme A -> 3 Hydroxyphenylheptanoyl CoA + AMP + Diphosphate  (cytosol)

51. R  Hydroxyacyl CoANADP oxidoreductase (RHACOARP80)
   3 Oxophenyloctanoyl CoA + H+ + Nicotinamide adenine dinucleotide phosphate - reduced <-> 3 Hydroxyphenyloctanoyl CoA + Nicotinamide adenine dinucleotide phosphate  (cytosol)
   Genes: k141_13_165

52. R hydroxy phenyl acyl CoA thioesterase  Phenyl C80 (RHACOAEP80)
   3 Hydroxyphenyloctanoyl CoA + H2O -> 3 Hydroxy 8 phenyloctanoic acid + Coenzyme A + H+  (cytosol)
   Genes: k141_22_414

53. R 3 Hydroxyacid Acyl CoA Synthetase  Phenyl C80 (ACSPHACP80)
   3 Hydroxy 8 phenyloctanoic acid + ATP + Coenzyme A -> 3 Hydroxyphenyloctanoyl CoA + AMP + Diphosphate  (cytosol)

54. R  Hydroxyacyl CoANADP oxidoreductase (RHACOARP90)
   3 Oxophenylnonanoyl CoA + H+ + Nicotinamide adenine dinucleotide phosphate - reduced <-> 3 Hydroxyphenylnonanoyl CoA + Nicotinamide adenine dinucleotide phosphate  (cytosol)
   Genes: k141_13_165

55. R hydroxy phenyl acyl CoA thioesterase  Phenyl C90 (RHACOAEP90)
   3 Hydroxyphenylnonanoyl CoA + H2O -> 3 Hydroxy 9 phenylnonanoic acid + Coenzyme A + H+  (cytosol)
   Genes: k141_22_414

56. R 3 Hydroxyacid Acyl CoA Synthetase  Phenyl C90 (ACSPHACP90)
   3 Hydroxy 9 phenylnonanoic acid + ATP + Coenzyme A -> 3 Hydroxyphenylnonanoyl CoA + AMP + Diphosphate  (cytosol)

57. R  Hydroxyacyl CoANADP oxidoreductase (RHACOART60)
   3 Oxo 6 acetylthiohexanoyl CoA + H+ + Nicotinamide adenine dinucleotide phosphate - reduced <-> 3 Hydroxy 6 acetylthiohexanoyl CoA + Nicotinamide adenine dinucleotide phosphate  (cytosol)
   Genes: k141_13_165

58. R hydroxy acetylthio acyl CoA thioesterase  Acetylthio C60 (RHACOAET60)
   3 Hydroxy 6 acetylthiohexanoyl CoA + H2O -> 3 Hydroxy 6acetylthiohexanoic acid + Coenzyme A + H+  (cytosol)
   Genes: k141_22_414

59. R 3 Hydroxyacid Acyl CoA Synthetase  Acetylthio C60 (ACSPHACT60)
   3 Hydroxy 6acetylthiohexanoic acid + ATP + Coenzyme A -> 3 Hydroxy 6 acetylthiohexanoyl CoA + AMP + Diphosphate  (cytosol)

60. R 3 Hydroxyacid Acyl CoA Synthetase  C101 (ACSPHAC101)
   3 Hydroxy 4Z decenic acid + ATP + Coenzyme A -> 3 Hydroxy 4Z decenoyl CoA + AMP + Diphosphate  (cytosol)

61. 3 hydroxyacyl Coa dehydratase   R  3 hydroxy  4Z  decenyl CoA (RECOAH26)
   3 Hydroxy 4Z decenoyl CoA <-> 2 trans 4 cis decadienoyl CoA + H2O  (cytosol)

62. R hydroxy phenyl acyl CoA thioesterase  C101 (RHACOAEP101)
   3 Hydroxy 4Z decenoyl CoA + H2O -> 3 Hydroxy 4Z decenic acid + Coenzyme A + H+  (cytosol)
   Genes: k141_22_414

63. R 3 Hydroxyacid Acyl CoA Synthetase  C160 (ACSPHAC160)
   3 Hydroxyhexadecanoic acid + ATP + Coenzyme A -> 3 Hydroxyhexadecanoyl CoA + AMP + Diphosphate  (cytosol)

64. R hydroxy acyl CoA thioesterase  C160 (RHACOAE160)
   3 Hydroxyhexadecanoyl CoA + H2O -> 3 Hydroxyhexadecanoic acid + Coenzyme A + H+  (cytosol)
   Genes: k141_22_414

65. R 3 Hydroxyacid Acyl CoA Synthetase  C50 (ACSPHAC50)
   3 Hydroxypentanoic acid + ATP + Coenzyme A -> 3 Hydroxpypentoyl CoA + AMP + Diphosphate  (cytosol)

66. R hydroxy acyl CoA thioesterase  C50 (RHACOAE50)
   3 Hydroxpypentoyl CoA + H2O -> 3 Hydroxypentanoic acid + Coenzyme A + H+  (cytosol)
   Genes: k141_22_414

67. R 3 Hydroxyacid Acyl CoA Synthetase  Acetylthio C40 (ACSPHACT40)
   3 Hydroxy 4 acetylthiobutanoic acid + ATP + Coenzyme A -> 3 Hydroxy 4 acetylthiobutanyl CoA + AMP + Diphosphate  (cytosol)

68. R hydroxy acetylthio acyl CoA thioesterase  Acetylthio C40 (RHACOAET40)
   3 Hydroxy 4 acetylthiobutanyl CoA + H2O -> 3 Hydroxy 4 acetylthiobutanoic acid + Coenzyme A + H+  (cytosol)
   Genes: k141_22_414

Genes: k141_22_414, k141_13_165